# Metabolic pathways - Solibacillus silvestris StLB046 (part 2 of 7)
KEGG pathway siv01100
Organism: Solibacillus silvestris StLB046 (Prokaryotes > Bacteria > Bacilli > Solibacillus)
The steps and any description are KEGG's general ones. This genome's genes are matched to them by orthology.

## Histidine biosynthesis, PRPP => histidine (module M00026, complete in this genome)
Step 4: 5-(5-Phospho-D-ribosylaminoformimino)-1-(5-phosphoribosyl)-imidazole-4-carboxamide <=> N-(5'-Phospho-D-1'-ribulosylformimino)-5-amino-1-(5''-phospho-D-ribosyl)-4-imidazolecarboxamide (R04640, EC 5.3.1.16). Catalysed by phosphoribosylformimino-5-aminoimidazole carboxamide ribotide isomerase: SSIL_1499.
Step 5: N-(5'-Phospho-D-1'-ribulosylformimino)-5-amino-1-(5''-phospho-D-ribosyl)-4-imidazolecarboxamide <=> D-erythro-1-(Imidazol-4-yl)glycerol 3-phosphate. N-(5'-Phospho-D-1'-ribulosylformimino)-5-amino-1-(5''-phospho-D-ribosyl)-4-imidazolecarboxamide + L-Glutamine <=> D-erythro-1-(Imidazol-4-yl)glycerol 3-phosphate + 1-(5'-Phosphoribosyl)-5-amino-4-imidazolecarboxamide + L-Glutamate (R04558, EC 4.3.2.10). Catalysed by imidazole glycerol-phosphate synthase subunit HisF: hisF (SSIL_0741); imidazole glycerol-phosphate synthase subunit HisH: SSIL_0740.
Step 6: D-erythro-1-(Imidazol-4-yl)glycerol 3-phosphate <=> 3-(Imidazol-4-yl)-2-oxopropyl phosphate. D-erythro-1-(Imidazol-4-yl)glycerol 3-phosphate <=> 3-(Imidazol-4-yl)-2-oxopropyl phosphate + H2O (R03457, EC 4.2.1.19). Catalysed by imidazoleglycerol-phosphate dehydratase: hisB (SSIL_0739).
Step 7: 3-(Imidazol-4-yl)-2-oxopropyl phosphate <=> L-Histidinol phosphate. L-Histidinol phosphate + 2-Oxoglutarate <=> 3-(Imidazol-4-yl)-2-oxopropyl phosphate + L-Glutamate (R03243, EC 2.6.1.9). Catalysed by histidinol-phosphate aminotransferase: SSIL_2711.
Step 8: L-Histidinol phosphate <=> L-Histidinol. L-Histidinol phosphate + H2O <=> L-Histidinol + Orthophosphate (R03013, EC 3.1.3.15). Catalysed by histidinol-phosphatase (PHP family): SSIL_1159.
Step 9: L-Histidinol <=> L-Histidinal. L-Histidinol + NAD+ <=> L-Histidinal + NADH + H+ (R03012, EC 1.1.1.23). Catalysed by histidinol dehydrogenase: hisD (SSIL_0738).
Step 10: L-Histidinal <=> L-Histidine. L-Histidinal + H2O + NAD+ <=> L-Histidine + NADH + H+ (R01163, EC 1.1.1.23). Catalysed by histidinol dehydrogenase: hisD.

## Catechol meta-cleavage, catechol => acetyl-CoA / 4-methylcatechol => propanoyl-CoA (module M00569, complete in this genome)
Step 1: Catechol <=> 2-Hydroxymuconate semialdehyde. Catechol + Oxygen <=> 2-Hydroxymuconate semialdehyde (R00816, EC 1.13.11.2). Catalysed by catechol 2,3-dioxygenase: SSIL_3699; catechol 2,3-dioxygenase: SSIL_0671.
Step 2: 2-Hydroxymuconate semialdehyde <=> 2-Hydroxymuconate. Reaction R02762. No gene is listed for this step.
Step 3: 2-Hydroxymuconate <=> gamma-Oxalocrotonate (R03966, EC 5.3.2.6). Catalysed by 4-oxalocrotonate tautomerase: SSIL_3425.
Step 4: gamma-Oxalocrotonate <=> 2-Hydroxy-2,4-pentadienoate. Reaction R02602. No gene is listed for this step.
Alternative to steps 2-4: 2-Hydroxymuconate semialdehyde <=> 2-Hydroxy-2,4-pentadienoate. 2-Hydroxy-2,4-pentadienoate + Formate <=> 2-Hydroxymuconate semialdehyde + H2O (R02604, EC 3.7.1.9). Catalysed by 2-hydroxymuconate-semialdehyde hydrolase: SSIL_0071, SSIL_3698.
Step 5: 2-Hydroxy-2,4-pentadienoate <=> 4-Hydroxy-2-oxopentanoate. 2-Hydroxy-2,4-pentadienoate + H2O <=> 4-Hydroxy-2-oxopentanoate (R02601, EC 4.2.1.80). Catalysed by 2-keto-4-pentenoate hydratase: SSIL_0063, SSIL_3692.
Step 6: 4-Hydroxy-2-oxopentanoate <=> Pyruvate + Acetaldehyde. Acetaldehyde + Pyruvate <=> 4-Hydroxy-2-oxopentanoate (R00750, EC 4.1.3.39). Catalysed by 4-hydroxy 2-oxovalerate aldolase: nbaI (SSIL_0066), SSIL_3690.
Step 7: Acetaldehyde <=> Acetyl-CoA. Acetaldehyde + CoA + NAD+ <=> Acetyl-CoA + NADH + H+ (R00228, EC 1.2.1.10). Catalysed by acetaldehyde dehydrogenase: SSIL_3691; acetaldehyde/propanal dehydrogenase: SSIL_0067.
Step 8: New starting compound: 4-Methylcatechol <=> 2-Hydroxy-5-methyl-cis,cis-muconic semialdehyde. 4-Methylcatechol + Oxygen <=> 2-Hydroxy-5-methyl-cis,cis-muconic semialdehyde (R05295, EC 1.13.11.2). Catalysed by catechol 2,3-dioxygenase: SSIL_3699; catechol 2,3-dioxygenase: SSIL_0671.
Step 9: 2-Hydroxy-5-methyl-cis,cis-muconic semialdehyde <=> 2-Hydroxy-5-methyl-cis,cis-muconate. Reaction R05353. No gene is listed for this step.
Step 10: 2-Hydroxy-5-methyl-cis,cis-muconate <=> 2-Oxo-5-methyl-cis-muconate (R05389, EC 5.3.2.6). Catalysed by 4-oxalocrotonate tautomerase: SSIL_3425.
Step 11: 2-Oxo-5-methyl-cis-muconate <=> 2-Hydroxy-cis-hex-2,4-dienoate. Reaction R05374. No gene is listed for this step.
Alternative to steps 9-11: 2-Hydroxy-5-methyl-cis,cis-muconic semialdehyde <=> 2-Hydroxy-cis-hex-2,4-dienoate. 2-Hydroxy-5-methyl-cis,cis-muconic semialdehyde + H2O <=> Formate + 2-Hydroxy-cis-hex-2,4-dienoate (R05865, EC 3.7.1.9). Catalysed by 2-hydroxymuconate-semialdehyde hydrolase: SSIL_0071, SSIL_3698.
Step 12: 2-Hydroxy-cis-hex-2,4-dienoate <=> 4-Hydroxy-2-oxohexanoic acid. Reaction R05864. No gene is listed for this step.
Step 13: 4-Hydroxy-2-oxohexanoic acid <=> Pyruvate + Propanal. Reaction R05298. No gene is listed for this step.
Step 14: Propanal <=> Propanoyl-CoA. Propanal + NAD+ + CoA <=> Propanoyl-CoA + NADH + H+ (R09097, EC 1.2.1.87). Catalysed by acetaldehyde/propanal dehydrogenase: SSIL_0067.

## Riboflavin biosynthesis, plants and bacteria, GTP => riboflavin/FMN/FAD (module M00125, complete in this genome)
Step 1: GTP <=> 2,5-Diamino-6-(5-phospho-D-ribosylamino)pyrimidin-4(3H)-one. GTP + 4 H2O <=> Formate + 2,5-Diamino-6-(5-phospho-D-ribosylamino)pyrimidin-4(3H)-one + 2 Orthophosphate (R00425, EC 3.5.4.25). Catalysed by GTP cyclohydrolase II: SSIL_2214.
Step 2: 2,5-Diamino-6-(5-phospho-D-ribosylamino)pyrimidin-4(3H)-one <=> 5-Amino-6-(5'-phosphoribosylamino)uracil. 2,5-Diamino-6-(5-phospho-D-ribosylamino)pyrimidin-4(3H)-one + H2O <=> 5-Amino-6-(5'-phosphoribosylamino)uracil + Ammonia (R03459, EC 3.5.4.26). Catalysed by diaminohydroxyphosphoribosylaminopyrimidine deaminase / 5-amino-6-(5-phosphoribosylamino)uracil reductase: ribD (SSIL_2213).
Step 3: 5-Amino-6-(5'-phosphoribosylamino)uracil <=> 5-Amino-6-(5'-phospho-D-ribitylamino)uracil. 5-Amino-6-(5'-phospho-D-ribitylamino)uracil + NADP+ <=> 5-Amino-6-(5'-phosphoribosylamino)uracil + NADPH + H+ (R03458, EC 1.1.1.193). Catalysed by diaminohydroxyphosphoribosylaminopyrimidine deaminase / 5-amino-6-(5-phosphoribosylamino)uracil reductase: ribD.
Step 4: 5-Amino-6-(5'-phospho-D-ribitylamino)uracil <=> 5-Amino-6-(1-D-ribitylamino)uracil. 5-Amino-6-(5'-phospho-D-ribitylamino)uracil + H2O <=> 5-Amino-6-(1-D-ribitylamino)uracil + Orthophosphate (R07280, EC 3.1.3.104). Catalysed by 5-amino-6-(5-phospho-D-ribitylamino)uracil phosphatase: SSIL_3243.
Step 5: New starting compound: D-Ribulose 5-phosphate <=> L-3,4-Dihydroxybutan-2-one 4-phosphate. D-Ribulose 5-phosphate <=> L-3,4-Dihydroxybutan-2-one 4-phosphate + Formate (R07281, EC 4.1.99.12). Catalysed by 3,4-dihydroxy 2-butanone 4-phosphate synthase: ribA (SSIL_2008).
Step 6: 5-Amino-6-(1-D-ribitylamino)uracil + L-3,4-Dihydroxybutan-2-one 4-phosphate <=> 6,7-Dimethyl-8-(D-ribityl)lumazine. 5-Amino-6-(1-D-ribitylamino)uracil + L-3,4-Dihydroxybutan-2-one 4-phosphate <=> 6,7-Dimethyl-8-(D-ribityl)lumazine + 2 H2O + Orthophosphate (R04457, EC 2.5.1.78). Catalysed by 6,7-dimethyl-8-ribityllumazine synthase: SSIL_2009.
Step 7: 6,7-Dimethyl-8-(D-ribityl)lumazine <=> Riboflavin. 2 6,7-Dimethyl-8-(D-ribityl)lumazine <=> Riboflavin + 5-Amino-6-(1-D-ribitylamino)uracil (R00066, EC 2.5.1.9). Catalysed by riboflavin synthase: SSIL_2007.
Step 8: Riboflavin <=> FMN. ATP + Riboflavin <=> ADP + FMN (R00549, EC 2.7.1.26). Catalysed by riboflavin kinase / FMN adenylyltransferase: SSIL_0064, ribC (SSIL_2949), SSIL_3687.
Step 9: FMN <=> FAD. ATP + FMN <=> Diphosphate + FAD (R00161, EC 2.7.7.2). Catalysed by riboflavin kinase / FMN adenylyltransferase: SSIL_0064, ribC, SSIL_3687.

## Gluconeogenesis, oxaloacetate => fructose-6P (module M00003, complete in this genome)
Step 1: Oxaloacetate <=> Phosphoenolpyruvate. ATP + Oxaloacetate <=> ADP + Phosphoenolpyruvate + CO2 (R00341, EC 4.1.1.49). Catalysed by phosphoenolpyruvate carboxykinase (ATP): SSIL_1106.
Step 2: Phosphoenolpyruvate <=> 2-Phospho-D-glycerate. 2-Phospho-D-glycerate <=> Phosphoenolpyruvate + H2O (R00658, EC 4.2.1.11). Catalysed by enolase 1/2/3: SSIL_0777.
Step 3: 2-Phospho-D-glycerate <=> 3-Phospho-D-glycerate (R01518, EC 5.4.2.11, 5.4.2.12). Catalysed by 2,3-bisphosphoglycerate-dependent phosphoglycerate mutase: SSIL_2457; 2,3-bisphosphoglycerate-independent phosphoglycerate mutase: SSIL_0776.
Step 4: 3-Phospho-D-glycerate <=> 3-Phospho-D-glyceroyl phosphate. ATP + 3-Phospho-D-glycerate <=> ADP + 3-Phospho-D-glyceroyl phosphate (R01512, EC 2.7.2.3). Catalysed by phosphoglycerate kinase: pgk (SSIL_0774).
Step 5: 3-Phospho-D-glyceroyl phosphate <=> D-Glyceraldehyde 3-phosphate. D-Glyceraldehyde 3-phosphate + Orthophosphate + NAD+ <=> 3-Phospho-D-glyceroyl phosphate + NADH + H+ (R01061, EC 1.2.1.12, 1.2.1.59). Catalysed by glyceraldehyde 3-phosphate dehydrogenase (phosphorylating): SSIL_0773; glyceraldehyde-3-phosphate dehydrogenase (NAD(P)+) (phosphorylating): SSIL_1201. Alternatively: D-Glyceraldehyde 3-phosphate + Orthophosphate + NADP+ <=> 3-Phospho-D-glyceroyl phosphate + NADPH + H+ (R01063, EC 1.2.1.59). Catalysed by glyceraldehyde-3-phosphate dehydrogenase (NAD(P)+) (phosphorylating): SSIL_1201.
Step 6: D-Glyceraldehyde 3-phosphate <=> Glycerone phosphate (R01015, EC 5.3.1.1). Catalysed by triosephosphate isomerase (TIM): SSIL_0775.
Step 7: Glycerone phosphate + D-Glyceraldehyde 3-phosphate <=> D-Fructose 1,6-bisphosphate. D-Fructose 1,6-bisphosphate <=> Glycerone phosphate + D-Glyceraldehyde 3-phosphate (R01068, EC 4.1.2.13). Catalysed by fructose-bisphosphate aldolase, class II: SSIL_3397.
Step 8: D-Fructose 1,6-bisphosphate <=> D-Fructose 6-phosphate. D-Fructose 1,6-bisphosphate + H2O <=> D-Fructose 6-phosphate + Orthophosphate (R00762, EC 3.1.3.11). Catalysed by fructose-1,6-bisphosphatase II: glpX (SSIL_3394).

## Methionine biosynthesis, aspartate => homoserine => methionine (module M00017, complete in this genome)
Step 1: L-Aspartate <=> 4-Phospho-L-aspartate. ATP + L-Aspartate <=> ADP + 4-Phospho-L-aspartate (R00480, EC 2.7.2.4). Catalysed by aspartate kinase: SSIL_1258, SSIL_2585.
Step 2: 4-Phospho-L-aspartate <=> L-Aspartate 4-semialdehyde. L-Aspartate 4-semialdehyde + Orthophosphate + NADP+ <=> 4-Phospho-L-aspartate + NADPH + H+ (R02291, EC 1.2.1.11). Catalysed by aspartate-semialdehyde dehydrogenase: SSIL_2938.
Step 3: L-Aspartate 4-semialdehyde <=> L-Homoserine. L-Homoserine + NAD+ <=> L-Aspartate 4-semialdehyde + NADH + H+ (R01773, EC 1.1.1.3). Catalysed by homoserine dehydrogenase: SSIL_3589. Alternatively: L-Homoserine + NADP+ <=> L-Aspartate 4-semialdehyde + NADPH + H+ (R01775, EC 1.1.1.3). Catalysed by homoserine dehydrogenase: SSIL_3589.
Step 4: L-Homoserine <=> O-Succinyl-L-homoserine. Succinyl-CoA + L-Homoserine <=> CoA + O-Succinyl-L-homoserine (R01777, EC 2.3.1.46). Catalysed by homoserine O-succinyltransferase/O-acetyltransferase: SSIL_2180.
Step 5: O-Succinyl-L-homoserine <=> L-Cystathionine. O-Succinyl-L-homoserine + L-Cysteine <=> L-Cystathionine + Succinate (R03260, EC 2.5.1.48). Catalysed by cystathionine gamma-synthase: SSIL_2038.
Step 6: From the product of step 3: L-Homoserine <=> O-Phospho-L-homoserine. ATP + L-Homoserine <=> ADP + O-Phospho-L-homoserine (R01771, EC 2.7.1.39). Catalysed by homoserine kinase: SSIL_0380.
Step 7: O-Phospho-L-homoserine <=> L-Cystathionine. Reaction R13363. No gene is listed for this step.
Step 8: L-Cystathionine <=> L-Homocysteine. L-Cystathionine + H2O <=> L-Homocysteine + Ammonia + Pyruvate (R01286, EC 4.4.1.13). Catalysed by cysteine-S-conjugate beta-lyase: SSIL_2037; cysteine-S-conjugate beta-lyase: SSIL_1081.
Step 9: L-Homocysteine <=> L-Methionine. 5-Methyltetrahydrofolate + L-Homocysteine <=> Tetrahydrofolate + L-Methionine (R00946, EC 2.1.1.13). Catalysed by 5-methyltetrahydrofolate--homocysteine methyltransferase: SSIL_0447; methionine synthase / methylenetetrahydrofolate reductase (NADH): SSIL_0446.

## Lysine biosynthesis, DAP aminotransferase pathway, aspartate => lysine (module M00527, complete in this genome)
Step 1: L-Aspartate <=> 4-Phospho-L-aspartate. Reaction R00480 (SSIL_1258, SSIL_2585), as in step 1 of module M00017.
Step 2: 4-Phospho-L-aspartate <=> L-Aspartate 4-semialdehyde. Reaction R02291 (SSIL_2938), as in step 2 of module M00017.
Step 3: L-Aspartate 4-semialdehyde <=> (2S,4S)-4-Hydroxy-2,3,4,5-tetrahydrodipicolinate. L-Aspartate 4-semialdehyde + Pyruvate <=> (2S,4S)-4-Hydroxy-2,3,4,5-tetrahydrodipicolinate + H2O (R10147, EC 4.3.3.7). Catalysed by 4-hydroxy-tetrahydrodipicolinate synthase: SSIL_2937.
Step 4: (2S,4S)-4-Hydroxy-2,3,4,5-tetrahydrodipicolinate <=> 2,3,4,5-Tetrahydrodipicolinate. 2,3,4,5-Tetrahydrodipicolinate + NAD+ + H2O <=> (2S,4S)-4-Hydroxy-2,3,4,5-tetrahydrodipicolinate + NADH + H+ (R04198, EC 1.17.1.8). Catalysed by 4-hydroxy-tetrahydrodipicolinate reductase: SSIL_2700. Alternatively: 2,3,4,5-Tetrahydrodipicolinate + NADP+ + H2O <=> (2S,4S)-4-Hydroxy-2,3,4,5-tetrahydrodipicolinate + NADPH + H+ (R04199, EC 1.17.1.8). Catalysed by 4-hydroxy-tetrahydrodipicolinate reductase: SSIL_2700.
Step 5: 2,3,4,5-Tetrahydrodipicolinate <=> LL-2,6-Diaminoheptanedioate. LL-2,6-Diaminoheptanedioate + 2-Oxoglutarate <=> 2,3,4,5-Tetrahydrodipicolinate + L-Glutamate + H2O (R07613, EC 2.6.1.83). Catalysed by LL-diaminopimelate aminotransferase: SSIL_2124.
Step 6: LL-2,6-Diaminoheptanedioate <=> meso-2,6-Diaminoheptanedioate (R02735, EC 5.1.1.7). Catalysed by diaminopimelate epimerase: SSIL_2102.
Step 7: meso-2,6-Diaminoheptanedioate <=> L-Lysine. meso-2,6-Diaminoheptanedioate <=> L-Lysine + CO2 (R00451, EC 4.1.1.20). Catalysed by diaminopimelate decarboxylase: SSIL_2782.

## Deoxyribonucleotide biosynthesis, ADP/GDP/CDP/UDP => dATP/dGTP/dCTP/dUTP (module M00053, complete in this genome)
Step 1: ADP <=> dADP. dADP + Thioredoxin disulfide + H2O <=> Thioredoxin + ADP (R02017, EC 1.17.4.1). Catalysed by ribonucleoside-diphosphate reductase alpha chain: SSIL_1641, SSIL_1643, SSIL_2469; ribonucleoside-diphosphate reductase beta chain: SSIL_2470, SSIL_2624.
Step 2: dADP <=> dATP. ATP + dADP <=> ADP + dATP (R01137, EC 2.7.4.6). Catalysed by nucleoside-diphosphate kinase: SSIL_2719.
Step 3: New starting compound: GDP <=> dGDP. dGDP + Thioredoxin disulfide + H2O <=> GDP + Thioredoxin (R02019, EC 1.17.4.1). Catalysed by ribonucleoside-diphosphate reductase alpha chain: SSIL_1641, SSIL_1643, SSIL_2469; ribonucleoside-diphosphate reductase beta chain: SSIL_2470, SSIL_2624.
Step 4: dGDP <=> dGTP. ATP + dGDP <=> ADP + dGTP (R01857, EC 2.7.4.6). Catalysed by nucleoside-diphosphate kinase: SSIL_2719.
Step 5: New starting compound: CDP <=> dCDP. dCDP + Thioredoxin disulfide + H2O <=> Thioredoxin + CDP (R02024, EC 1.17.4.1). Catalysed by ribonucleoside-diphosphate reductase alpha chain: SSIL_1641, SSIL_1643, SSIL_2469; ribonucleoside-diphosphate reductase beta chain: SSIL_2470, SSIL_2624.
Step 6: dCDP <=> dCTP. ATP + dCDP <=> ADP + dCTP (R02326, EC 2.7.4.6). Catalysed by nucleoside-diphosphate kinase: SSIL_2719.
Step 7: New starting compound: UDP <=> dUDP. dUDP + Thioredoxin disulfide + H2O <=> Thioredoxin + UDP (R02018, EC 1.17.4.1). Catalysed by ribonucleoside-diphosphate reductase alpha chain: SSIL_1641, SSIL_1643, SSIL_2469; ribonucleoside-diphosphate reductase beta chain: SSIL_2470, SSIL_2624.
Step 8: dUDP <=> dUTP. ATP + dUDP <=> ADP + dUTP (R02331, EC 2.7.4.6). Catalysed by nucleoside-diphosphate kinase: SSIL_2719.

## Shikimate pathway, phosphoenolpyruvate + erythrose-4P => chorismate (module M00022, complete in this genome)
Step 1: Phosphoenolpyruvate + D-Erythrose 4-phosphate <=> 2-Dehydro-3-deoxy-D-arabino-heptonate 7-phosphate. Phosphoenolpyruvate + D-Erythrose 4-phosphate + H2O <=> 2-Dehydro-3-deoxy-D-arabino-heptonate 7-phosphate + Orthophosphate (R01826, EC 2.5.1.54). Catalysed by 3-deoxy-7-phosphoheptulonate synthase / chorismate mutase: SSIL_1141.
Step 2: 2-Dehydro-3-deoxy-D-arabino-heptonate 7-phosphate <=> 3-Dehydroquinate. 2-Dehydro-3-deoxy-D-arabino-heptonate 7-phosphate <=> 3-Dehydroquinate + Orthophosphate (R03083, EC 4.2.3.4). Catalysed by 3-dehydroquinate synthase: SSIL_2713.
Step 3: 3-Dehydroquinate <=> 3-Dehydroshikimate. 3-Dehydroquinate <=> 3-Dehydroshikimate + H2O (R03084, EC 4.2.1.10). Catalysed by 3-dehydroquinate dehydratase II: SSIL_3209.
Step 4: 3-Dehydroshikimate <=> Shikimate. Shikimate + NADP+ <=> 3-Dehydroshikimate + NADPH + H+ (R02413, EC 1.1.1.25). Catalysed by shikimate dehydrogenase: SSIL_1522.
Step 5: Shikimate <=> Shikimate 3-phosphate. ATP + Shikimate <=> ADP + Shikimate 3-phosphate (R02412, EC 2.7.1.71). Catalysed by shikimate kinase: SSIL_1635.
Step 6: Shikimate 3-phosphate <=> 5-O-(1-Carboxyvinyl)-3-phosphoshikimate. Phosphoenolpyruvate + Shikimate 3-phosphate <=> Orthophosphate + 5-O-(1-Carboxyvinyl)-3-phosphoshikimate (R03460, EC 2.5.1.19). Catalysed by 3-phosphoshikimate 1-carboxyvinyltransferase: SSIL_2709.
Step 7: 5-O-(1-Carboxyvinyl)-3-phosphoshikimate <=> Chorismate. 5-O-(1-Carboxyvinyl)-3-phosphoshikimate <=> Chorismate + Orthophosphate (R01714, EC 4.2.3.5). Catalysed by chorismate synthase: SSIL_2714.

## Cobalamin biosynthesis, cobyrinate a,c-diamide => cobalamin (module M00122, complete in this genome)
Step 1: Cob(II)yrinate a,c diamide <=> Adenosyl cobyrinate a,c diamide. 2 ATP + 2 Cob(II)yrinate a,c diamide + [Reduced NADPH---hemoprotein reductase] <=> 2 Triphosphate + 2 Adenosyl cobyrinate a,c diamide + [Oxidized NADPH---hemoprotein reductase] (R12184, EC 2.5.1.17). Catalysed by cob(I)alamin adenosyltransferase: SSIL_2481.
Step 2: Adenosyl cobyrinate a,c diamide <=> Adenosyl cobyrinate hexaamide. Adenosyl cobyrinate a,c diamide + 4 L-Glutamine + 4 ATP + 4 H2O <=> Adenosyl cobyrinate hexaamide + 4 L-Glutamate + 4 Orthophosphate + 4 ADP (R05225, EC 6.3.5.10). Catalysed by adenosylcobyric acid synthase: SSIL_2480.
Step 3: Adenosyl cobyrinate hexaamide <=> Adenosyl cobinamide. ATP + Adenosyl cobyrinate hexaamide + (R)-1-Aminopropan-2-ol <=> ADP + Orthophosphate + Adenosyl cobinamide (R07302, EC 6.3.1.10). Catalysed by adenosylcobinamide-phosphate synthase: SSIL_2473.
Step 4: Adenosyl cobinamide <=> Adenosyl cobinamide phosphate. Reaction R05221 or R06558. No gene is listed for this step.
Alternative to steps 3-4: Adenosyl cobyrinate hexaamide <=> Adenosyl cobinamide phosphate. Adenosyl cobyrinate hexaamide + D-1-Aminopropan-2-ol O-phosphate + ATP <=> Adenosyl cobinamide phosphate + ADP + Orthophosphate (R06529, EC 6.3.1.10). Catalysed by adenosylcobinamide-phosphate synthase: SSIL_2473.
Step 5: Adenosyl cobinamide phosphate <=> Adenosine-GDP-cobinamide. Reaction R05222. No gene is listed for this step.
Step 6: New starting compound: Dimethylbenzimidazole <=> N1-(5-Phospho-alpha-D-ribosyl)-5,6-dimethylbenzimidazole. Nicotinate D-ribonucleotide + Dimethylbenzimidazole <=> Nicotinate + N1-(5-Phospho-alpha-D-ribosyl)-5,6-dimethylbenzimidazole + H+ (R04148, EC 2.4.2.21). Catalysed by nicotinate-nucleotide--dimethylbenzimidazole phosphoribosyltransferase: SSIL_0900.
Step 7: N1-(5-Phospho-alpha-D-ribosyl)-5,6-dimethylbenzimidazole <=> alpha-Ribazole. N1-(5-Phospho-alpha-D-ribosyl)-5,6-dimethylbenzimidazole + H2O <=> alpha-Ribazole + Orthophosphate (R04594, EC 3.1.3.73). Catalysed by alpha-ribazole phosphatase: SSIL_2833.
Step 8: Adenosine-GDP-cobinamide + alpha-Ribazole <=> Cobamide coenzyme. Cobamide coenzyme + GMP <=> Adenosine-GDP-cobinamide + alpha-Ribazole (R05223, EC 2.7.8.26). Catalysed by adenosylcobinamide-GDP ribazoletransferase: SSIL_2834.

## UDP-MurNAc biosynthesis, Fru-6P => UDP-MurNAc (module M00995, complete in this genome)
Step 1: D-Fructose 6-phosphate <=> D-Glucosamine 6-phosphate. L-Glutamine + D-Fructose 6-phosphate <=> L-Glutamate + D-Glucosamine 6-phosphate (R00768, EC 2.6.1.16). Catalysed by glutamine---fructose-6-phosphate transaminase (isomerizing): SSIL_0272.
Step 2: D-Glucosamine 6-phosphate <=> alpha-D-Glucosamine 1-phosphate. alpha-D-Glucosamine 1-phosphate <=> D-Glucosamine 6-phosphate (R02060, EC 5.4.2.10). Catalysed by phosphoglucosamine mutase: SSIL_0270.
Step 3: alpha-D-Glucosamine 1-phosphate <=> N-Acetyl-alpha-D-glucosamine 1-phosphate. Acetyl-CoA + alpha-D-Glucosamine 1-phosphate <=> CoA + N-Acetyl-alpha-D-glucosamine 1-phosphate (R05332, EC 2.3.1.157). Catalysed by bifunctional UDP-N-acetylglucosamine pyrophosphorylase / glucosamine-1-phosphate N-acetyltransferase: glmU (SSIL_0033).
Step 4: N-Acetyl-alpha-D-glucosamine 1-phosphate <=> UDP-N-acetyl-alpha-D-glucosamine. UTP + N-Acetyl-alpha-D-glucosamine 1-phosphate <=> Diphosphate + UDP-N-acetyl-alpha-D-glucosamine (R00416, EC 2.7.7.23). Catalysed by bifunctional UDP-N-acetylglucosamine pyrophosphorylase / glucosamine-1-phosphate N-acetyltransferase: glmU.
Step 5: UDP-N-acetyl-alpha-D-glucosamine <=> UDP-N-acetyl-3-(1-carboxyvinyl)-D-glucosamine. Phosphoenolpyruvate + UDP-N-acetyl-alpha-D-glucosamine <=> UDP-N-acetyl-3-(1-carboxyvinyl)-D-glucosamine + Orthophosphate (R00660, EC 2.5.1.7). Catalysed by UDP-N-acetylglucosamine 1-carboxyvinyltransferase: SSIL_3367, SSIL_3395.
Step 6: UDP-N-acetyl-3-(1-carboxyvinyl)-D-glucosamine <=> UDP-N-acetylmuramate. UDP-N-acetylmuramate + NAD+ <=> UDP-N-acetyl-3-(1-carboxyvinyl)-D-glucosamine + NADH + H+ (R03191, EC 1.3.1.98). Catalysed by UDP-N-acetylmuramate dehydrogenase: SSIL_0389. Alternatively: UDP-N-acetylmuramate + NADP+ <=> UDP-N-acetyl-3-(1-carboxyvinyl)-D-glucosamine + NADPH + H+ (R03192, EC 1.3.1.98). Catalysed by UDP-N-acetylmuramate dehydrogenase: SSIL_0389.

## Tryptophan biosynthesis, chorismate => tryptophan (module M00023, complete in this genome)
Step 1: Chorismate <=> Anthranilate. Chorismate + Ammonia <=> Anthranilate + Pyruvate + H2O (R00985, EC 4.1.3.27). Catalysed by anthranilate synthase component I: trpE (SSIL_1611), SSIL_3449; anthranilate synthase component II: SSIL_1612. Alternatively: Chorismate + L-Glutamine <=> Anthranilate + Pyruvate + L-Glutamate (R00986, EC 4.1.3.27). Catalysed by anthranilate synthase component I: trpE, SSIL_3449; anthranilate synthase component II: SSIL_1612.
Step 2: Anthranilate <=> N-(5-Phospho-D-ribosyl)anthranilate. N-(5-Phospho-D-ribosyl)anthranilate + Diphosphate <=> Anthranilate + 5-Phospho-alpha-D-ribose 1-diphosphate (R01073, EC 2.4.2.18). Catalysed by anthranilate phosphoribosyltransferase: SSIL_3450.
Step 3: N-(5-Phospho-D-ribosyl)anthranilate <=> 1-(2-Carboxyphenylamino)-1-deoxy-D-ribulose 5-phosphate (R03509, EC 5.3.1.24). Catalysed by phosphoribosylanthranilate isomerase: SSIL_3452.
Step 4: 1-(2-Carboxyphenylamino)-1-deoxy-D-ribulose 5-phosphate <=> Indoleglycerol phosphate. 1-(2-Carboxyphenylamino)-1-deoxy-D-ribulose 5-phosphate <=> Indoleglycerol phosphate + CO2 + H2O (R03508, EC 4.1.1.48). Catalysed by indole-3-glycerol phosphate synthase: SSIL_3451.
Step 5: Indoleglycerol phosphate <=> L-Tryptophan. L-Serine + Indoleglycerol phosphate <=> L-Tryptophan + D-Glyceraldehyde 3-phosphate + H2O (R02722, EC 4.2.1.20). Catalysed by tryptophan synthase alpha chain: SSIL_3454; tryptophan synthase beta chain: SSIL_3453.

## Pyrimidine degradation, uracil => beta-alanine, thymine => 3-aminoisobutanoate (module M00046, complete in this genome)
Step 1: Uracil <=> 5,6-Dihydrouracil. 5,6-Dihydrouracil + NAD+ <=> Uracil + NADH + H+ (R00977, EC 1.3.1.1). Catalysed by dihydropyrimidine dehydrogenase (NAD+) subunit PreT: SSIL_0760; dihydropyrimidine dehydrogenase (NAD+) subunit PreA: SSIL_0761.
Step 2: 5,6-Dihydrouracil <=> 3-Ureidopropionate. 5,6-Dihydrouracil + H2O <=> 3-Ureidopropionate (R02269, EC 3.5.2.2). Catalysed by dihydropyrimidinase: SSIL_0759.
Step 3: 3-Ureidopropionate <=> beta-Alanine. 3-Ureidopropionate + H2O <=> beta-Alanine + CO2 + Ammonia (R00905, EC 3.5.1.6). Catalysed by beta-ureidopropionase / N-carbamoyl-L-amino-acid hydrolase: SSIL_0755.
Step 4: New starting compound: Thymine <=> (R)-5,6-Dihydrothymine. (R)-5,6-Dihydrothymine + NAD+ <=> Thymine + NADH + H+ (R11026, EC 1.3.1.1). Catalysed by dihydropyrimidine dehydrogenase (NAD+) subunit PreT: SSIL_0760; dihydropyrimidine dehydrogenase (NAD+) subunit PreA: SSIL_0761.
Step 5: (R)-5,6-Dihydrothymine <=> (R)-3-Ureidoisobutyrate. (R)-5,6-Dihydrothymine + H2O <=> (R)-3-Ureidoisobutyrate (R03055, EC 3.5.2.2). Catalysed by dihydropyrimidinase: SSIL_0759.
Step 6: (R)-3-Ureidoisobutyrate <=> (R)-3-Amino-2-methylpropanoate. (R)-3-Ureidoisobutyrate + H2O <=> (R)-3-Amino-2-methylpropanoate + CO2 + Ammonia (R04666, EC 3.5.1.6). Catalysed by beta-ureidopropionase / N-carbamoyl-L-amino-acid hydrolase: SSIL_0755.

## Glyoxylate cycle (module M00012, complete in this genome)
Step 1: Acetyl-CoA + Oxaloacetate <=> Citrate. Reaction R00351 (SSIL_1185), as in step 1 of module M00009.
Step 2: Citrate <=> cis-Aconitate. Reaction R01325 (SSIL_2222), as in step 2 of module M00009.
Step 3: cis-Aconitate <=> Isocitrate. Reaction R01900 (SSIL_2222), as in step 2 of module M00009.
Step 4: Isocitrate <=> Glyoxylate. Isocitrate <=> Succinate + Glyoxylate (R00479, EC 4.1.3.1). Catalysed by isocitrate/methylisocitrate lyase: SSIL_3809.
Step 5: Acetyl-CoA + Glyoxylate <=> (S)-Malate. (S)-Malate + CoA <=> Acetyl-CoA + H2O + Glyoxylate (R00472, EC 2.3.3.9). Catalysed by malate synthase: SSIL_0211.
Step 6: (S)-Malate <=> Oxaloacetate. Reaction R00342 (SSIL_1187), as in step 10 of module M00009.

## Pyrimidine deoxyribonucleotide biosynthesis, UDP => dTTP (module M00938, complete in this genome)
Step 1: UDP <=> dUDP. Reaction R02018 (SSIL_1641, SSIL_1643, SSIL_2469, SSIL_2470, SSIL_2624), as in step 7 of module M00053.
Step 2: dUDP <=> dUTP. Reaction R02331 (SSIL_2719), as in step 8 of module M00053.
Step 3: dUTP <=> dUMP. dUTP + H2O <=> dUMP + Diphosphate (R02100, EC 3.6.1.23). Catalysed by dUTP diphosphatase: SSIL_2466.
Step 4: dUMP <=> dTMP. dUMP + 5,10-Methylenetetrahydrofolate <=> Dihydrofolate + dTMP (R02101, EC 2.1.1.45). Catalysed by thymidylate synthase: thyA (SSIL_2085).
Step 5: dTMP <=> dTDP. ATP + dTMP <=> ADP + dTDP (R02094, EC 2.7.4.9). Catalysed by dTMP kinase: SSIL_0054.
Step 6: dTDP <=> dTTP. ATP + dTDP <=> ADP + dTTP (R02093, EC 2.7.4.6). Catalysed by nucleoside-diphosphate kinase: SSIL_2719.

## Ornithine biosynthesis, glutamate => ornithine (module M00028, complete in this genome)
Step 1: L-Glutamate <=> N-Acetyl-L-glutamate. Acetyl-CoA + L-Glutamate <=> CoA + N-Acetyl-L-glutamate (R00259, EC 2.3.1.1). Catalysed by glutamate N-acetyltransferase / amino-acid N-acetyltransferase: argJ (SSIL_1148).
Step 2: N-Acetyl-L-glutamate <=> N-Acetyl-L-glutamate 5-phosphate. ATP + N-Acetyl-L-glutamate <=> ADP + N-Acetyl-L-glutamate 5-phosphate (R02649, EC 2.7.2.8). Catalysed by acetylglutamate kinase: SSIL_1149.
Step 3: N-Acetyl-L-glutamate 5-phosphate <=> N-Acetyl-L-glutamate 5-semialdehyde. N-Acetyl-L-glutamate 5-semialdehyde + Orthophosphate + NADP+ <=> N-Acetyl-L-glutamate 5-phosphate + NADPH + H+ (R03443, EC 1.2.1.38). Catalysed by N-acetyl-gamma-glutamyl-phosphate reductase: SSIL_1147.
Step 4: N-Acetyl-L-glutamate 5-semialdehyde <=> N-Acetylornithine. N-Acetylornithine + 2-Oxoglutarate <=> N-Acetyl-L-glutamate 5-semialdehyde + L-Glutamate (R02283, EC 2.6.1.11). Catalysed by acetylornithine/N-succinyldiaminopimelate aminotransferase: SSIL_1150.
Step 5: N-Acetylornithine <=> L-Ornithine. N-Acetylornithine + L-Glutamate <=> L-Ornithine + N-Acetyl-L-glutamate (R02282, EC 2.3.1.35). Catalysed by glutamate N-acetyltransferase / amino-acid N-acetyltransferase: argJ.

## Guanine ribonucleotide biosynthesis, IMP => GDP,GTP (module M00050, complete in this genome)
Step 1: IMP <=> Xanthosine 5'-phosphate. IMP + NAD+ + H2O <=> Xanthosine 5'-phosphate + NADH + H+ (R01130, EC 1.1.1.205). Catalysed by IMP dehydrogenase: SSIL_0097.
Step 2: Xanthosine 5'-phosphate <=> GMP. ATP + Xanthosine 5'-phosphate + Ammonia <=> AMP + Diphosphate + GMP (R01230, EC 6.3.5.2). Catalysed by GMP synthase (glutamine-hydrolysing): SSIL_0460. Alternatively: ATP + Xanthosine 5'-phosphate + L-Glutamine + H2O <=> AMP + Diphosphate + GMP + L-Glutamate (R01231, EC 6.3.5.2). Catalysed by GMP synthase (glutamine-hydrolysing): SSIL_0460.
Step 3: GMP <=> GDP. ATP + GMP <=> ADP + GDP (R00332, EC 2.7.4.8). Catalysed by guanylate kinase: SSIL_3058.
Step 4: GDP <=> GTP. ATP + GDP <=> ADP + GTP (R00330, EC 2.7.4.6). Catalysed by nucleoside-diphosphate kinase: SSIL_2719.

## Pyrimidine ribonucleotide biosynthesis, UMP => UDP/UTP,CDP/CTP (module M00052, complete in this genome)
Step 1: UMP <=> UDP. ATP + UMP <=> ADP + UDP (R00158, EC 2.7.4.22). Catalysed by uridylate kinase: SSIL_2964.
Step 2: UDP <=> UTP. ATP + UDP <=> ADP + UTP (R00156, EC 2.7.4.6). Catalysed by nucleoside-diphosphate kinase: SSIL_2719.
Step 3: UTP <=> CTP. ATP + UTP + Ammonia <=> ADP + Orthophosphate + CTP (R00571, EC 6.3.4.2). Catalysed by CTP synthase: pyrG (SSIL_3400). Alternatively: ATP + UTP + L-Glutamine + H2O <=> ADP + Orthophosphate + CTP + L-Glutamate (R00573, EC 6.3.4.2). Catalysed by CTP synthase: pyrG.
Step 4: CTP <=> CDP. ATP + CDP <=> ADP + CTP (R00570, EC 2.7.4.6). Catalysed by nucleoside-diphosphate kinase: SSIL_2719.

## Pantothenate biosynthesis, valine/L-aspartate => pantothenate (module M00119, complete in this genome)
Step 1: L-Valine <=> 3-Methyl-2-oxobutanoic acid. Reaction R01214 (ywaA), as in step 5 of module M00019.
Step 2: 3-Methyl-2-oxobutanoic acid <=> 2-Dehydropantoate. 5,10-Methylenetetrahydrofolate + 3-Methyl-2-oxobutanoic acid + H2O <=> Tetrahydrofolate + 2-Dehydropantoate (R01226, EC 2.1.2.11). Catalysed by 3-methyl-2-oxobutanoate hydroxymethyltransferase: SSIL_2695.
Step 3: 2-Dehydropantoate <=> (R)-Pantoate. (R)-Pantoate + NADP+ <=> 2-Dehydropantoate + NADPH + H+ (R02472, EC 1.1.1.169). Catalysed by 2-dehydropantoate 2-reductase: SSIL_3108.
Step 4: New starting compound: L-Aspartate <=> beta-Alanine. L-Aspartate <=> beta-Alanine + CO2 (R00489, EC 4.1.1.11). Catalysed by aspartate 1-decarboxylase: SSIL_2693.
Step 5: (R)-Pantoate + beta-Alanine <=> Pantothenate. ATP + (R)-Pantoate + beta-Alanine <=> AMP + Diphosphate + Pantothenate (R02473, EC 6.3.2.1). Catalysed by pantoate--beta-alanine ligase: SSIL_2694.

## Pentose phosphate pathway, non-oxidative phase, fructose-6P => ribose-5P (module M00007, complete in this genome)
Step 1: D-Fructose 6-phosphate + D-Glyceraldehyde 3-phosphate <=> D-Erythrose 4-phosphate + D-Xylulose 5-phosphate (R01067, EC 2.2.1.1). Catalysed by transketolase: SSIL_1560.
Step 2: D-Erythrose 4-phosphate + D-Fructose 6-phosphate <=> Sedoheptulose 7-phosphate + D-Glyceraldehyde 3-phosphate. Sedoheptulose 7-phosphate + D-Glyceraldehyde 3-phosphate <=> D-Erythrose 4-phosphate + D-Fructose 6-phosphate (R08575, EC 2.2.1.2). Catalysed by transaldolase: SSIL_3396.
Step 3: Sedoheptulose 7-phosphate + D-Glyceraldehyde 3-phosphate <=> D-Ribose 5-phosphate + D-Xylulose 5-phosphate (R01641, EC 2.2.1.1). Catalysed by transketolase: SSIL_1560.
Step 4: D-Xylulose 5-phosphate <=> D-Ribulose 5-phosphate. D-Ribulose 5-phosphate <=> D-Xylulose 5-phosphate (R01529, EC 5.1.3.1). Catalysed by ribulose-phosphate 3-epimerase: SSIL_3047.
